Gut microbiome atlas model msp_0611: Propanoate metabolism
Organism: Bacteroidales bacterium H2 / [Prevotella] sp. CAG:251 (metagenomic species pangenome msp_0611)
7 reactions.
The model file names no subsystems; reactions are grouped by the subsystem or pathway that their identifiers have in BiGG, VMH, KEGG or MetaCyc, so a group may be only a fragment of its pathway.

reaction | equation | compartment | EC | gene rule | PMID
2-Hydroxybutyrate:NAD+ oxidoreductase | NADH + H+ + 2-Oxobutyrate => NAD + 2-Hydroxybutyrate | cytosol | 1.1.1.27 | - | -
Acetoacetyl-CoA:acetate CoA-transferase | Acetate + Acetoacetyl-CoA <=> Acetyl-CoA + Acetoacetate | cytosol | 2.8.3.8 | - | -
Propane-1,3-diol:NAD+ 1-oxidoreductase | NADH + H+ + Propanal => NAD + Optal | cytosol | 1.1.1.202 | - | -
2-oxobutanoate:ferredoxin 2-oxidoreductase (CoA-propanoylating) | CoA + 2-Oxobutyrate + 2 Oxidizedferredoxin <=> CO2 + 2 H+ + Propionyl-CoA + 2 Reducedferredoxin | cytosol | 1.2.7.1, 1.2.7.2 | - | -
acetyl-CoA:phosphate acetyltransferase | Phosphate + H+ + Propionyl-CoA <=> CoA + Propionyl phosphate | cytosol | 2.3.1.8 | - | -
ATP:acetate phosphotransferase | ADP + Propionyl phosphate => ATP + H+ + Propionate | cytosol | 2.7.2.1, 2.7.2.15 | - | -
Propanoyl-CoA:(acceptor) 2,3-oxidoreductase | Propionyl-CoA + Electron-transferring flavoprotein <=> Acrylyl-CoA + Reduced electron-transferring flavoprotein | cytosol | 1.3.99.3 | - | -